Lysine metabolism in Carnobacterium maltaromaticum
Subsystem of Carnobacterium_maltaromaticum_S44_bc39_testmultiplegenomes (TheMEMOLab/SalmonMicrobialGenomeAtlas_SMGA), a genome-scale metabolic model of Carnobacterium maltaromaticum. It holds 9 reactions and 10 genes.

reaction | equation | compartment | EC | gene rule | PMID
ACEDIPIT: Acetyl-L,L-diaminopimelate aminotransferase | 2-Oxoglutarate + N6-Acetyl-LL-2,6-diaminoheptanedioate <=> N Acetyl L 2 amino 6 oxopimelate + L-glutamate | cytosol | - | Carnobacterium_maltaromaticum_S44_bc39__testmultiplegenomes.RAST.CDS.2709 | -
DAPDAi: N-acetyl-L,L-diaminopimelate deacetylase irreversible | H2O + N6-Acetyl-LL-2,6-diaminoheptanedioate => LL-2,6-Diaminoheptanedioate + Acetate | cytosol | - | Carnobacterium_maltaromaticum_S44_bc39__testmultiplegenomes.RAST.CDS.2554 | -
DAPE: diaminopimelate epimerase | LL-2,6-Diaminoheptanedioate <=> meso-2,6-Diaminoheptanedioate | cytosol | 5.1.1.7 | Carnobacterium_maltaromaticum_S44_bc39__testmultiplegenomes.RAST.CDS.1429 | -
DAPDC: diaminopimelate decarboxylase | meso-2,6-Diaminoheptanedioate + H+ => CO2 + L-lysine | cytosol | 4.1.1.20 | Carnobacterium_maltaromaticum_S44_bc39__testmultiplegenomes.RAST.CDS.1797 | -
DHDPS: dihydrodipicolinate synthase | L-Aspartate 4-semialdehyde + Pyruvate => 2,3-Dihydrodipicolinate + 2 H2O + H+ | cytosol | - | Carnobacterium_maltaromaticum_S44_bc39__testmultiplegenomes.RAST.CDS.1672 | -
DHDPRy: dihydrodipicolinate reductase (NADPH) | 2,3-Dihydrodipicolinate + H+ + NADPH => NADP+ + 2,3,4,5-Tetrahydrodipicolinate | cytosol | 1.3.1.26 | Carnobacterium_maltaromaticum_S44_bc39__testmultiplegenomes.RAST.CDS.1821 | -
THDPOR: 2,3,4,5-Tetrahydrodipicolinate:NAD+ oxidoreductase | NAD+ + 2,3,4,5-Tetrahydrodipicolinate <=> 2,3-Dihydrodipicolinate + H+ + NADH | cytosol | - | Carnobacterium_maltaromaticum_S44_bc39__testmultiplegenomes.RAST.CDS.1821 | -
L2A6ODs: L-2-Amino-6-oxopimelate conversion to 2,3,4,5-Tetrahydrodipicolinate (spontaneous) | L-2-Amino-6-oxopimelate => H2O + H+ + 2,3,4,5-Tetrahydrodipicolinate | cytosol | - | - | -
SDPDS: succinyl-diaminopimelate desuccinylase | H2O + N-Succinyl-LL-2,6-diaminoheptanedioate => LL-2,6-Diaminoheptanedioate + Succinate | cytosol | 3.5.1.18 | Carnobacterium_maltaromaticum_S44_bc39__testmultiplegenomes.RAST.CDS.1300 or Carnobacterium_maltaromaticum_S44_bc39__testmultiplegenomes.RAST.CDS.572 or Carnobacterium_maltaromaticum_S44_bc39__testmultiplegenomes.RAST.CDS.1299 or Carnobacterium_maltaromaticum_S44_bc39__testmultiplegenomes.RAST.CDS.3280 | -

Genes: Carnobacterium_maltaromaticum_S44_bc39__testmultiplegenomes.RAST.CDS.2709, Carnobacterium_maltaromaticum_S44_bc39__testmultiplegenomes.RAST.CDS.2554, Carnobacterium_maltaromaticum_S44_bc39__testmultiplegenomes.RAST.CDS.1797, Carnobacterium_maltaromaticum_S44_bc39__testmultiplegenomes.RAST.CDS.1429, Carnobacterium_maltaromaticum_S44_bc39__testmultiplegenomes.RAST.CDS.1821, Carnobacterium_maltaromaticum_S44_bc39__testmultiplegenomes.RAST.CDS.1672, Carnobacterium_maltaromaticum_S44_bc39__testmultiplegenomes.RAST.CDS.1300, Carnobacterium_maltaromaticum_S44_bc39__testmultiplegenomes.RAST.CDS.572, Carnobacterium_maltaromaticum_S44_bc39__testmultiplegenomes.RAST.CDS.1299, Carnobacterium_maltaromaticum_S44_bc39__testmultiplegenomes.RAST.CDS.3280